Path2Models BMID000000142174: Zeatin biosynthesis
Organism: Lactobacillus amylovorus (strain GRL 1118)
1 reaction and 1 gene.
The model assigns no subsystems; reactions are grouped by the KEGG pathway of their KEGG reaction, so a group may be only a fragment of its pathway. Arrows are two-way because the pipeline did not curate directions.

1. delta2-isopentenyl-diphosphate:tRNA isopentenyltransferase, EC 2.5.1.75, 2.5.1.8
   Dimethylallyl diphosphate + polynucleotide <=> diphosphate(3-) + tRNA containing 6-isopentenyladenosine  (intracellular)
   Genes: miaA [LAB52_07590]